Path2Models BMID000000142030: Porphyrin and chlorophyll metabolism
Organism: Prochlorococcus marinus (strain MIT 9515)
64 reactions and 48 genes.
The model assigns no subsystems; reactions are grouped by the KEGG pathway of their KEGG reaction, so a group may be only a fragment of its pathway. Arrows are two-way because the pipeline did not curate directions.

1. 15,16-dihydrobiliverdin:ferredoxin oxidoreductase (MNXR7449_i), EC 1.3.7.2
   reduced ferredoxin + biliverdin(2-) <-> oxidized ferredoxin + 15,16-dihydrobiliverdin  (intracellular)
   Genes: P9515_RS08530

2. (3Z)-phycoerythrobilin:ferredoxin oxidoreductase (MNXR59921_i), EC 1.3.7.3
   reduced ferredoxin + 15,16-dihydrobiliverdin <-> oxidized ferredoxin + (3Z)-Phycoerythrobilin  (intracellular)
   Genes: P9515_RS08525

3. (3Z)-phycocyanobilin:ferredoxin oxidoreductase (MNXR59920_i), EC 1.3.7.5
   reduced ferredoxin + biliverdin(2-) <-> oxidized ferredoxin + (3Z)-Phycocyanobilin  (intracellular)
   Genes: P9515_RS04135

4. ATP-dependent ferredoxin:protochlorophyllide-a 7,8-oxidoreductase (MNXR60060_i), EC 1.3.7.7
   reduced ferredoxin + 2 ATP + chlorophyllide a <-> oxidized ferredoxin + 2 ADP + 2 phosphate + monovinyl protochlorophyllide a  (intracellular)
   Genes: bchL or P9515_RS03015 or P9515_RS03020 or P9515_RS03005 or P9515_RS03475 or P9515_RS07385

5. Chlorophyllide-a:NADP+ 7,8-oxidoreductase (MNXR38018_i), EC 1.3.1.33
   H(+) + NADPH + monovinyl protochlorophyllide a <-> NADP(+) + chlorophyllide a  (intracellular)
   Genes: P9515_RS03005 or P9515_RS03475 or P9515_RS07385 or bchL or P9515_RS03015 or P9515_RS03020

6. chlorophyllide-a:phytyl-diphosphate phytyltransferase (MNXR56266_i), EC 2.5.1.62, 3.1.1.14
   H(+) + diphosphate(3-) + chlorophyll a <-> H(+) + chlorophyllide a + Phytyl diphosphate  (intracellular)
   Genes: chlG

7. chlorophyll chlorophyllidohydrolase (MNXR37702_i), EC 3.1.1.14
   H2O + chlorophyll a <-> H(+) + phytol + chlorophyllide a  (intracellular)
   Genes: chlG

8. chlorophyll chlorophyllidohydrolase (MNXR61028_i), EC 3.1.1.14
   H(+) + phytol + chlorophyllide b <-> chlorophyll b + H2O  (intracellular)
   Genes: chlG

9. chlorophyllide-b:phytyl-diphosphate phytyltransferase (MNXR61027_i), EC 2.5.1.-, 2.5.1.62
   H(+) + chlorophyll b + diphosphate(3-) <-> H(+) + Phytyl diphosphate + chlorophyllide b  (intracellular)
   Genes: chlG

10. magnesium-protoporphyrin-IX 13-monomethyl ester,NADPH:oxygen oxidoreductase (hydroxylating) (MNXR37661_i), EC 1.14.13.81
   2 H2O + NADP(+) + divinyl protochlorophyllide a <-> H(+) + dioxygen + NADPH + 131-oxo-magnesium-protoporphyrin IX 13-monomethyl ester  (intracellular)
   Genes: acsF

11. magnesium-protoporphyrin-IX 13-monomethyl ester,NADPH:oxygen oxidoreductase (hydroxylating) (MNXR37660_i), EC 1.14.13.81
   2 H2O + NADP(+) + 131-oxo-magnesium-protoporphyrin IX 13-monomethyl ester <-> H(+) + dioxygen + NADPH + 131-hydroxy-magnesium-protoporphyrin IX 13-monomethyl ester  (intracellular)
   Genes: acsF

12. magnesium-protoporphyrin-IX 13-monomethyl ester,NADPH:oxygen oxidoreductase (hydroxylating) (MNXR51738_i), EC 1.14.13.81
   H2O + NADP(+) + 131-hydroxy-magnesium-protoporphyrin IX 13-monomethyl ester <-> H(+) + dioxygen + NADPH + magnesium-protoporphyrin IX 13-monomethyl ester  (intracellular)
   Genes: acsF

13. S-adenosyl-L-methionine:magnesium-protoporphyrin-IX O-methyltransferase (MNXR51131_i), EC 2.1.1.11
   S-adenosyl-L-homocysteine + magnesium-protoporphyrin IX 13-monomethyl ester <-> S-adenosyl-L-methionine + Mg-protoporphyrin  (intracellular)
   Genes: bchM

14. coproporphyrinogen-III:S-adenosyl-L-methionine oxidoreductase(decarboxylating) (MNXR1273_i), EC 1.3.99.22
   2 CO(2) + 2 5'-deoxyadenosine + protoporphyrinogen(2-) + 2 L-methionine zwitterion <-> 2 S-adenosyl-L-methionine + coproporphyrinogen III(4-)  (intracellular)
   Genes: hemW or hemF

15. S-adenosyl-L-methionine:uroporphyrin-III C-methyltransferase (MNXR32574_i), EC 2.1.1.107
   H(+) + 2 S-adenosyl-L-homocysteine + dihydrosirohydrochlorin <-> 2 S-adenosyl-L-methionine + uroporphyrinogen III(8-)  (intracellular)
   Genes: cobA

16. S-adenosyl-L-methionine:cobalt-factor-II C20-methyltransferase (MNXR59918_i), EC 2.1.1.151
   H(+) + S-adenosyl-L-homocysteine + cobalt-factor III <-> S-adenosyl-L-methionine + cobalt-sirohydrochlorin  (intracellular)
   Genes: P9515_RS02225

17. R05809 (MNXR30917_i), EC 2.1.1.131
   S-adenosyl-L-homocysteine + cobalt-precorrin 4 <-> S-adenosyl-L-methionine + cobalt-precorrin 3  (intracellular)
   Genes: cobJ

18. cobalt-precorrin-4 methyltransferase (MNXR30918_i), EC 2.1.1.133
   H(+) + S-adenosyl-L-homocysteine + cobalt-precorrin 5 <-> S-adenosyl-L-methionine + cobalt-precorrin 4  (intracellular)
   Genes: cobM

19. S-adenosyl-L-methionine:precorrin-4 C20-methyltransferase (MNXR32098_i), EC 2.1.1.130
   H(+) + precorrin-3A(7-) + S-adenosyl-L-homocysteine <-> S-adenosyl-L-methionine + dihydrosirohydrochlorin  (intracellular)
   Genes: P9515_RS02225

20. S-adenosyl-L-methionine:precorrin-3B C17-methyltransferase (MNXR4114_i), EC 2.1.1.131
   2 H(+) + precorrin-4(8-) + S-adenosyl-L-homocysteine <-> precorrin-3B(7-) + S-adenosyl-L-methionine  (intracellular)
   Genes: cobJ

21. S-adenosyl-L-methionine:precorrin-4 C11 methyltransferase (MNXR4113_i), EC 2.1.1.133
   H(+) + precorrin-5(8-) + S-adenosyl-L-homocysteine <-> precorrin-4(8-) + S-adenosyl-L-methionine  (intracellular)
   Genes: cobM

22. S-Adenosyl-L-methionine:1-precorrin-6Y C5,15-methyltransferase (C-12-decarboxylating) (MNXR32100_i), EC 2.1.1.132
   2 H(+) + CO(2) + precorrin-8X(7-) + 2 S-adenosyl-L-homocysteine <-> 2 S-adenosyl-L-methionine + precorrin-6B  (intracellular)
   Genes: P9515_RS06890

23. S-adenosyl-L-methionine:cobalt-precorrin-5B (C1)-methyltransferase (MNXR60511_i), EC 2.1.1.195
   2 H(+) + S-adenosyl-L-homocysteine + cobalt-precorrin-6A <-> S-adenosyl-L-methionine + Cobalt-precorrin 5B  (intracellular)
   Genes: cbiD

24. cobalt-precorrin 5A acylhydrolase (MNXR60510_i), EC 3.7.1.12
   H(+) + acetaldehyde + Cobalt-precorrin 5B <-> 2 H(+) + H2O + cobalt-precorrin 5  (intracellular)
   Genes: cobJ

25. precorrin-6Y:NADP+ oxidoreductase (MNXR32809_i), EC 1.3.1.54
   H(+) + H(+) + precorrin-6A + NADPH <-> NADP(+) + precorrin-6B  (intracellular)
   Genes: P9515_RS02810

26. chlorophyllide-a:NADP+ 7,8-oxidoreductase (MNXR60061_i), EC 1.3.1.33
   H(+) + NADPH + divinyl protochlorophyllide a <-> Divinyl chlorophyllide a + NADP(+)  (intracellular)
   Genes: P9515_RS03005 or P9515_RS03475 or P9515_RS07385

27. L-glutamate-semialdehyde: NADP+ oxidoreductase(L-glutamyl-tRNA(Glu)-forming) (MNXR48203_i), EC 1.2.1.70
   H(+) + NADPH + L-glutamyl-tRNA(Glu) <-> (S)-4-amino-5-oxopentanoic acid zwitterion + NADP(+) + tRNA(Glu)  (intracellular)
   Genes: P9515_RS04035

28. (S)-4-Amino-5-oxopentanoate 4,5-aminomutase (MNXR2422_i), EC 5.4.3.8
   5-aminolevulinate <-> (S)-4-amino-5-oxopentanoic acid zwitterion  (intracellular)
   Genes: hemL

29. R05812 (MNXR55165_i), EC 1.3.1.54
   H(+) + cobalt-precorrin-6A + NADPH <-> NADP(+) + cobalt-dihydro-precorrin 6  (intracellular)
   Genes: P9515_RS02810

30. R09058 (MNXR61022_i)
   3 H(+) + H(+) + Geranylgeranyl diphosphate + 3 NADPH + Bacteriochlorophyllide a <-> diphosphate(3-) + bacteriochlorophyll a + 3 NADP(+)  (intracellular)
   Genes: chlG or chlP

31. R09057 (MNXR61021_i)
   3 H(+) + Bacteriochlorophyllide b + Geranylgeranyl diphosphate + 3 NADPH <-> diphosphate(3-) + 3 NADP(+) + Bacterio-chlorophyll b  (intracellular)
   Genes: chlG or chlP

32. protoheme IX farnesyltransferase (MNXR55622_i), EC 2.5.1.-
   H2O + heme b + Farnesyl diphosphate <-> diphosphate(3-) + ferroheme o  (intracellular)
   Genes: P9515_RS02520

33. R07412 (MNXR2936_i)
   ferroheme o <-> heme a  (intracellular)
   Genes: P9515_RS02515

34. L-glutamate:tRNA(Glu) ligase (AMP-forming) (MNXR48752_i), EC 6.1.1.17, 6.1.1.24
   ATP + L-glutamate + tRNA(Glu) <-> diphosphate(3-) + AMP + L-glutamyl-tRNA(Glu)  (intracellular)
   Genes: gltX

35. R05222 (MNXR356_i), EC 2.7.7.62
   H(+) + GTP + adenosylcobinamide phosphate(1-) <-> diphosphate(3-) + adenosylcobinamide-GDP  (intracellular)
   Genes: P9515_RS09505

36. R05223 (MNXR496_i), EC 2.7.8.26
   H(+) + GMP(3-) + adenosylcobalamin <-> adenosylcobinamide-GDP + alpha-ribazole  (intracellular)
   Genes: P9515_RS01490

37. sirohydrochlorin cobalt-lyase (MNXR59917_i), EC 4.99.1.3
   H(+) + cobalt-sirohydrochlorin <-> Co(2+) + sirohydrochlorin  (intracellular)
   Genes: P9515_RS03535

38. hydrogenobyrinic-acid-a,c-diamide:cobalt cobalt-ligase (ADP-forming) (MNXR55153_i), EC 6.6.1.2
   H2O + ATP + Co(2+) + hydrogenobyrinate a,c-diamide <-> 3 H(+) + ADP + phosphate + cob(II)yrinic acid a,c diamide(4-)  (intracellular)
   Genes: cobN

39. cobyrinate:L-glutamine amido-ligase (ADP-forming) (MNXR36227_i), EC 6.3.5.11
   2 H(+) + 2 ADP + 2 L-glutamate + 2 phosphate + cob(II)yrinic acid a,c diamide(4-) <-> cob(II)yrinate(6-) + 2 H2O + 2 ATP + 2 L-glutamine zwitterion  (intracellular)
   Genes: P9515_RS05615

40. R05814 (MNXR55166_i), EC 5.4.1.2
   cob(II)yrinate(6-) <-> cobalt-precorrin-8X  (intracellular)
   Genes: P9515_RS08815

41. R05224 (MNXR36169_i), EC 6.3.5.9
   2 H2O + 2 ATP + 2 L-glutamine zwitterion + hydrogenobyrinate <-> 2 H(+) + 2 ADP + 2 L-glutamate + 2 phosphate + hydrogenobyrinate a,c-diamide  (intracellular)
   Genes: P9515_RS05615

42. R05225 (MNXR36170_i), EC 6.3.5.10
   4 H(+) + 4 ADP + adenosylcobyrate + 4 L-glutamate + 4 phosphate <-> adenosylcob(III)yrinate a,c-diamide + 4 H2O + 4 ATP + 4 L-glutamine zwitterion  (intracellular)
   Genes: P9515_RS06385

43. ATP:cob(I)yrinic acid-a,c-diamide Cobeta-adenosyltransferase (MNXR55175_i), EC 2.5.1.17
   H(+) + ATP + Cob(I)yrinate a,c diamide <-> adenosylcob(III)yrinate a,c-diamide + triphosphate(4-)  (intracellular)
   Genes: P9515_RS01360 or cobO or P9515_RS08410

44. ATP:cobinamide Cobeta-adenosyltransferase (MNXR1053_i), EC 2.5.1.17
   H(+) + cob(I)inamide + ATP <-> triphosphate(4-) + adenosylcobinamide  (intracellular)
   Genes: P9515_RS01360 or cobO or P9515_RS08410

45. R05221 (MNXR495_i), EC 2.7.1.156
   H(+) + ADP + adenosylcobinamide phosphate(1-) <-> ATP + adenosylcobinamide  (intracellular)
   Genes: P9515_RS09505

46. R06558 (MNXR60183_i), EC 2.7.1.156
   H(+) + GTP + adenosylcobinamide <-> H(+) + GDP(2-) + adenosylcobinamide phosphate(1-)  (intracellular)
   Genes: P9515_RS09505

47. adenosylcobyric acid:(R)-1-aminopropan-2-yl phosphate ligase (MNXR469_i), EC 6.3.1.10
   H(+) + ADP + adenosylcobinamide phosphate(1-) + phosphate <-> (R)-1-ammoniopropan-2-yl phosphate(1-) + ATP + adenosylcobyrate  (intracellular)
   Genes: cbiB

48. adenosylcobyric acid:(R)-1-aminopropan-2-ol ligase (ADP-forming) (MNXR468_i), EC 6.3.1.10
   H(+) + adenosylcobinamide + ADP + phosphate <-> (2R)-2-hydroxypropylammonium + ATP + adenosylcobyrate  (intracellular)
   Genes: cbiB

49. adenosylcobinamide amidohydrolase (MNXR494_i), EC 3.5.1.90
   H2O + adenosylcobinamide <-> (2R)-2-hydroxypropylammonium + adenosylcobyrate  (intracellular)
   Genes: cbiB

50. Uroporphyrinogen-III carboxy-lyase (MNXR5288_i), EC 4.1.1.37
   4 H(+) + uroporphyrinogen III(8-) <-> 4 CO(2) + coproporphyrinogen III(4-)  (intracellular)
   Genes: hemE

51. Coproporphyrinogen:oxygen oxidoreductase(decarboxylating) (MNXR1272_i), EC 1.3.3.3
   2 H(+) + dioxygen + coproporphyrinogen III(4-) <-> 2 CO(2) + 2 H2O + protoporphyrinogen(2-)  (intracellular)
   Genes: hemF or hemW

52. Uroporphyrinogen I carboxy-lyase (MNXR5289_i), EC 4.1.1.37
   4 H(+) + uroporphyrinogen I <-> 4 CO(2) + coproporphyrinogen I  (intracellular)
   Genes: hemE

53. protoporphyrinogen IX:menaquinone oxidoreductase (MNXR61165_i), EC 1.3.5.3
   Protoporphyrin + 3 Menaquinol <-> protoporphyrinogen(2-) + 3 Menaquinone  (intracellular)
   Genes: hemG

54. protoporphyrinogen-IX:oxygen oxidoreductase (MNXR56673_i), EC 1.3.3.4
   3 hydrogen peroxide + Protoporphyrin <-> protoporphyrinogen(2-) + 3 dioxygen  (intracellular)
   Genes: hemG

55. Hemoglobin:oxygen oxidoreductase (alpha-methylene-oxydizing, hydroxylating) (MNXR59514_i), EC 1.14.99.3
   Fe(3+) + 3 H2O + carbon monoxide(1+) + biliverdin(2-) + FAD + globin <-> FADH2 + 3 dioxygen + hemoglobin  (intracellular)
   Genes: P9515_RS08535

56. Hydroxymethylbilane hydro-lyase(cyclizing) (MNXR5287_i), EC 4.2.1.75
   H2O + uroporphyrinogen III(8-) <-> preuroporphyrinogen(8-)  (intracellular)
   Genes: P9515_RS00615

57. porphobilinogen:(4-[2-carboxyethyl]-3-[carboxymethyl]pyrrol-2-yl)methyltransferase (hydrolysing) (MNXR2980_i), EC 2.5.1.61, 4.2.1.24, 4.3.1.8
   H2O + 4 porphobilinogen(1-) <-> 4 NH4(+) + preuroporphyrinogen(8-)  (intracellular)
   Genes: hemC

58. Magnesium-protoporphyrin IX chelatase (MNXR55730_i), EC 6.6.1.1
   H2O + ATP + Mg(2+) + Protoporphyrin <-> 3 H(+) + ADP + phosphate + Mg-protoporphyrin  (intracellular)
   Genes: bchD or P9515_RS04445 or bchI

59. R06268 (MNXR60055_i)
   H2O + an oxidized electron acceptor + magnesium-protoporphyrin IX 13-monomethyl ester <-> AH2 + 131-hydroxy-magnesium-protoporphyrin IX 13-monomethyl ester  (intracellular)
   Genes: acsF

60. R06269 (MNXR60056_i)
   AH2 + 131-oxo-magnesium-protoporphyrin IX 13-monomethyl ester <-> an oxidized electron acceptor + 131-hydroxy-magnesium-protoporphyrin IX 13-monomethyl ester  (intracellular)
   Genes: acsF

61. R06270 (MNXR60057_i)
   AH2 + divinyl protochlorophyllide a <-> an oxidized electron acceptor + 131-oxo-magnesium-protoporphyrin IX 13-monomethyl ester  (intracellular)
   Genes: acsF

62. protoheme ferro-lyase (protoporphyrin-forming) (MNXR55401_i), EC 4.99.1.1
   2 H(+) + heme b <-> Fe(2+) + Protoporphyrin  (intracellular)
   Genes: hemH

63. 5-aminolevulinate hydro-lyase (adding 5-aminolevulinate and cyclizing; porphobilinogen-forming) (MNXR4380_i), EC 4.2.1.24
   H(+) + 2 H2O + porphobilinogen(1-) <-> 2 5-aminolevulinate  (intracellular)
   Genes: hemB

64. Precorrin 8X 11,12-methylmutase (MNXR32101_i), EC 5.4.1.2
   H(+) + precorrin-8X(7-) <-> hydrogenobyrinate  (intracellular)
   Genes: P9515_RS08815

Genes: hemW, hemF, acsF, P9515_RS08525, P9515_RS08530, chlG, P9515_RS04135, bchL, P9515_RS03015, P9515_RS03020, P9515_RS03005, P9515_RS03475, P9515_RS07385, P9515_RS02520, hemH, bchM, bchD, P9515_RS04445, bchI, hemE, P9515_RS00615, cobA, hemC, hemB, hemL, P9515_RS04035, gltX, P9515_RS03535, P9515_RS02225, cobJ, cobM, P9515_RS02810, P9515_RS08815, P9515_RS05615, cobN, P9515_RS01360, cobO, P9515_RS08410, P9515_RS06385, P9515_RS09505, P9515_RS01490, P9515_RS02515, cbiB, P9515_RS06890, cbiD, P9515_RS08535, chlP, hemG